PRPP Biosynthesis (SMP0429115)

Organism: Fusobacterium russii ATCC 25533
Category: Metabolite Pathway / Metabolic
Propagated by homology from SMP0000926

Description
The biosynthesis of phosphoribosyl pyrophosphate begins as a product of the pentose phosphate and D-ribose 5-phosphate interaction. When catalyzed with a phosphopentomutase, the product is a ribose 1-phosphate. Ribose 1-phosphate can interact spontaneously with ATP resulting in a release of hydrogen ion, ADP and a ribose 1,5-biphosphate. Ribose 1,5-biphosphate is then phosphorylated through a ribose 1,5-bisphosphokinase resulting in the release of ADP and phosphoribosyl pyrophosphate. Phosphoribosyl pyrophosphate will then participate in the purine nucleotides de novo biosynthesis pathway. Alternatively pentose phosphate and D-ribose 5-phosphate's interaction can be phosphorylated through an ATP driven ribose-phosphate diphosphokinase resulting in a release of a hydrogen ion, an AMP and a phosphoribosyl pyrophosphate which will again participate in the purine nucleotides de novo biosynthesis pathway.